# Cardiolipin Biosynthesis CL(i-12:0/a-13:0/25:0/25:0) (SMP0350622)

Organism: Homo sapiens
Category: Metabolite Pathway / Metabolic

## Description
Cardiolipin (CL) is an important component of the inner mitochondrial membrane where it constitutes about 20% of the total lipid composition. It is essential for the optimal function of numerous enzymes that are involved in mitochondrial energy metabolism (Wikipedia). Cardiolipin biosynthesis occurs mainly in the mitochondria, but there also exists an alternative synthesis route for CDP-diacylglycerol that takes place in the endoplasmic reticulum. This second route may supplement this pathway. All membrane-localized enzymes are coloured dark green in the image. First, dihydroxyacetone phosphate (or glycerone phosphate) from glycolysis is used by the cytosolic enzyme glycerol-3-phosphate dehydrogenase [NAD(+)] to synthesize sn-glycerol 3-phosphate. Second, the mitochondrial outer membrane enzyme glycerol-3-phosphate acyltransferase esterifies an acyl-group to the sn-1 position of sn-glycerol 3-phosphate to form 1-acyl-sn-glycerol 3-phosphate (lysophosphatidic acid or LPA). Third, the enzyme 1-acyl-sn-glycerol-3-phosphate acyltransferase converts LPA into phosphatidic acid (PA or 1,2-diacyl-sn-glycerol 3-phosphate) by esterifying an acyl-group to the sn-2 position of the glycerol backbone. PA is then transferred to the inner mitochondrial membrane to continue cardiolipin synthesis. Fourth, magnesium-dependent phosphatidate cytidylyltransferase catalyzes the conversion of PA into CDP-diacylglycerol. Fifth, CDP-diacylglycerol--glycerol-3-phosphate 3-phosphatidyltransferase synthesizes phosphatidylglycerophosphate (PGP). Sixth, phosphatidylglycerophosphatase and protein-tyrosine phosphatase dephosphorylates PGP to form phosphatidylglycerol (PG). Last, cardiolipin synthase catalyzes the synthesis of cardiolipin by transferring a phosphatidyl group from a second CDP-diacylglycerol to PG. It requires a divalent metal cation cofactor.

## Reactions among these elements
1. Dihydroxyacetone phosphate + NADH => Glycerol 3-phosphate + NAD; catalysed by Glycerol-3-phosphate dehydrogenase [NAD(+)], cytoplasmic (GPD1)
2. Isododecanoyl-CoA + Glycerol 3-phosphate => Coenzyme A + LysoPA(i-12:0/0:0); catalysed by Glycerol-3-phosphate acyltransferase (GPAM)
3. LysoPA(i-12:0/0:0) + Anteisotridecanoyl-CoA => PA(i-12:0/a-13:0) + Coenzyme A; catalysed by 1-Acyl-sn-glycerol-3-phosphate acyltransferase epsilon (AGPAT5)
4. Cytidine triphosphate + PA(i-12:0/a-13:0) => Pyrophosphate + CDP-DG(i-12:0/a-13:0); catalysed by Phosphatidate cytidylyltransferase 2 (CDS2)
5. CDP-DG(i-12:0/a-13:0) + Glycerol 3-phosphate => PGP(i-12:0/a-13:0) + Cytidine monophosphate; catalysed by CDP-diacylglycerol--glycerol-3-phosphate 3-phosphatidyltransferase, mitochondrial (PGS1)

## Proteins
Glycerol-3-phosphate dehydrogenase [NAD(+)], cytoplasmic (GPD1, P21695); 1-Acyl-sn-glycerol-3-phosphate acyltransferase epsilon (AGPAT5, Q9NUQ2); Phosphatidate cytidylyltransferase 2 (CDS2, O95674); CDP-diacylglycerol--glycerol-3-phosphate 3-phosphatidyltransferase, mitochondrial (PGS1, Q32NB8); Phosphatidylglycerophosphatase and protein-tyrosine phosphatase 1 (PTPMT1, Q8WUK0); Cardiolipin synthase (CRLS1, Q9UJA2); Glycerol-3-phosphate acyltransferase

## Genes in the diagram
GPAM

## Metabolites
Anteisotridecanoyl-CoA; CDP-DG(25:0/25:0); CDP-DG(i-12:0/a-13:0); Coenzyme A; Cytidine monophosphate; Cytidine triphosphate; Dihydroxyacetone phosphate; Glycerol 3-phosphate; Hydrogen Ion; Isododecanoyl-CoA; LysoPA(i-12:0/0:0); NAD; NADH; PA(i-12:0/a-13:0); PG(16:0/16:0); PGP(i-12:0/a-13:0); Phosphate; Pyrophosphate; Water

## References
PMID 16678169, PMID 21173190, PMID 22409430, PMID 18238778, PMID 16460752, PMID 24549054, PMID 7772607, PMID 14702039, PMID 17974005